A KEGG organism pathway
Organism: Desulfovibrio ferrophilus (Prokaryotes > Bacteria > Thermodesulfobacteriota > Desulfovibrio) (part 3 of 6)
Derived from the reference map by orthology, which does not show that the pathway is active here.

Reaction sequence 45 (genes listed for only part of it):
Step 3: UDP-3-O-(3-hydroxytetradecanoyl)-D-glucosamine <=> UDP-2,3-bis(3-hydroxytetradecanoyl)glucosamine. UDP-3-O-(3-hydroxytetradecanoyl)-D-glucosamine + (3R)-3-Hydroxytetradecanoyl-[acyl-carrier protein] <=> UDP-2,3-bis(3-hydroxytetradecanoyl)glucosamine + Acyl-carrier protein (R04550, EC 2.3.1.191). Catalysed by UDP-3-O-[3-hydroxymyristoyl] glucosamine N-acyltransferase: lpxD (DFE_0331).
Step 4: UDP-2,3-bis(3-hydroxytetradecanoyl)glucosamine <=> Lipid X. UDP-2,3-bis(3-hydroxytetradecanoyl)glucosamine + H2O <=> UMP + Lipid X (R04549, EC 3.6.1.54). Catalysed by UDP-2,3-diacylglucosamine hydrolase: DFE_0334.
Step 5: UDP-2,3-bis(3-hydroxytetradecanoyl)glucosamine + Lipid X <=> Lipid A disaccharide. UDP-2,3-bis(3-hydroxytetradecanoyl)glucosamine + Lipid X <=> UDP + Lipid A disaccharide (R04606, EC 2.4.1.182). Catalysed by lipid-A-disaccharide synthase: DFE_1679, DFE_1774.
Step 6: Lipid A disaccharide <=> 2,3,2'3'-Tetrakis(3-hydroxytetradecanoyl)-D-glucosaminyl-1,6-beta-D-glucosamine 1,4'-bisphosphate. ATP + Lipid A disaccharide <=> ADP + 2,3,2'3'-Tetrakis(3-hydroxytetradecanoyl)-D-glucosaminyl-1,6-beta-D-glucosamine 1,4'-bisphosphate (R04657, EC 2.7.1.130). Catalysed by tetraacyldisaccharide 4'-kinase: lpxK (DFE_2260).
Step 7: 2,3,2'3'-Tetrakis(3-hydroxytetradecanoyl)-D-glucosaminyl-1,6-beta-D-glucosamine 1,4'-bisphosphate <=> 3-Deoxy-D-manno-octulosonyl-lipid IV(A). 2,3,2'3'-Tetrakis(3-hydroxytetradecanoyl)-D-glucosaminyl-1,6-beta-D-glucosamine 1,4'-bisphosphate + CMP-3-deoxy-D-manno-octulosonate <=> 3-Deoxy-D-manno-octulosonyl-lipid IV(A) + CMP (R04658, EC 2.4.99.12). Catalysed by 3-deoxy-D-manno-octulosonic-acid transferase: DFE_1267.
Step 8: 3-Deoxy-D-manno-octulosonyl-lipid IV(A) <=> KDO2-lipid IVA. 3-Deoxy-D-manno-octulosonyl-lipid IV(A) + CMP-3-deoxy-D-manno-octulosonate <=> KDO2-lipid IVA + CMP (R05074, EC 2.4.99.13). Catalysed by 3-deoxy-D-manno-octulosonic-acid transferase: DFE_1267.
Step 9: KDO2-lipid IVA <=> Lauroyl-KDO2-lipid IV(A). Dodecanoyl-[acyl-carrier protein] + KDO2-lipid IVA <=> Lauroyl-KDO2-lipid IV(A) + Acyl-carrier protein (R05146, EC 2.3.1.241). Catalysed by Kdo2-lipid IVA lauroyltransferase/acyltransferase: DFE_0965.
Step 10: Lauroyl-KDO2-lipid IV(A) <=> KDO2-lipid A. Reaction R05075. No gene is listed for this step.

Reaction sequence 46 (genes listed for only part of it):
Step 1: L-Aspartate <=> 4-Phospho-L-aspartate. Reaction R00480 (DFE_0881), as in step 1 of reaction sequence 5.
Step 2: 4-Phospho-L-aspartate <=> L-Aspartate 4-semialdehyde. Reaction R02291 (DFE_1542), as in step 2 of reaction sequence 5.
Step 3: L-Aspartate 4-semialdehyde <=> (2S,4S)-4-Hydroxy-2,3,4,5-tetrahydrodipicolinate. Reaction R10147 (DFE_0857), as in step 3 of reaction sequence 5.
Step 4: (2S,4S)-4-Hydroxy-2,3,4,5-tetrahydrodipicolinate <=> 2,3,4,5-Tetrahydrodipicolinate. Reaction R04198 (DFE_0791), as in step 4 of reaction sequence 5. Alternatively: Reaction R04199 (DFE_0791), as in step 4 of reaction sequence 5.
Step 5: 2,3,4,5-Tetrahydrodipicolinate <=> N-Succinyl-2-L-amino-6-oxoheptanedioate. Reaction R04365. No gene is listed for this step.
Step 6: N-Succinyl-2-L-amino-6-oxoheptanedioate <=> N-Succinyl-LL-2,6-diaminoheptanedioate. N-Succinyl-LL-2,6-diaminoheptanedioate + 2-Oxoglutarate <=> N-Succinyl-2-L-amino-6-oxoheptanedioate + L-Glutamate (R04475, EC 2.6.1.17). Catalysed by acetylornithine/N-succinyldiaminopimelate aminotransferase: DFE_1307.
Step 7: N-Succinyl-LL-2,6-diaminoheptanedioate <=> LL-2,6-Diaminoheptanedioate. N-Succinyl-LL-2,6-diaminoheptanedioate + H2O <=> Succinate + LL-2,6-Diaminoheptanedioate (R02734, EC 3.5.1.18). Catalysed by succinyl-diaminopimelate desuccinylase: DFE_0872, DFE_1873.
Step 8: LL-2,6-Diaminoheptanedioate <=> meso-2,6-Diaminoheptanedioate. Reaction R02735 (DFE_0858, DFE_1527), as in step 6 of reaction sequence 5.
Step 9: meso-2,6-Diaminoheptanedioate <=> L-Lysine. Reaction R00451 (DFE_0950, DFE_1876, DFE_2360), as in step 7 of reaction sequence 5.

Reaction sequence 47 (genes listed for only part of it):
Step 1: GTP <=> 2,5-Diamino-6-(5-phospho-D-ribosylamino)pyrimidin-4(3H)-one. GTP + 4 H2O <=> Formate + 2,5-Diamino-6-(5-phospho-D-ribosylamino)pyrimidin-4(3H)-one + 2 Orthophosphate (R00425, EC 3.5.4.25). Catalysed by 3,4-dihydroxy 2-butanone 4-phosphate synthase / GTP cyclohydrolase II: DFE_2225.
Step 2: 2,5-Diamino-6-(5-phospho-D-ribosylamino)pyrimidin-4(3H)-one <=> 5-Amino-6-(5'-phosphoribosylamino)uracil. 2,5-Diamino-6-(5-phospho-D-ribosylamino)pyrimidin-4(3H)-one + H2O <=> 5-Amino-6-(5'-phosphoribosylamino)uracil + Ammonia (R03459, EC 3.5.4.26). Catalysed by diaminohydroxyphosphoribosylaminopyrimidine deaminase / 5-amino-6-(5-phosphoribosylamino)uracil reductase: DFE_2223.
Step 3: 5-Amino-6-(5'-phosphoribosylamino)uracil <=> 5-Amino-6-(5'-phospho-D-ribitylamino)uracil. 5-Amino-6-(5'-phospho-D-ribitylamino)uracil + NADP+ <=> 5-Amino-6-(5'-phosphoribosylamino)uracil + NADPH + H+ (R03458, EC 1.1.1.193). Catalysed by diaminohydroxyphosphoribosylaminopyrimidine deaminase / 5-amino-6-(5-phosphoribosylamino)uracil reductase: DFE_2223.
Step 4: 5-Amino-6-(5'-phospho-D-ribitylamino)uracil <=> 5-Amino-6-(1-D-ribitylamino)uracil. Reaction R07280. No gene is listed for this step.
Step 5: New starting compound: D-Ribulose 5-phosphate <=> L-3,4-Dihydroxybutan-2-one 4-phosphate. D-Ribulose 5-phosphate <=> L-3,4-Dihydroxybutan-2-one 4-phosphate + Formate (R07281, EC 4.1.99.12). Catalysed by 3,4-dihydroxy 2-butanone 4-phosphate synthase: DFE_3246; 3,4-dihydroxy 2-butanone 4-phosphate synthase / GTP cyclohydrolase II: DFE_2225.
Step 6: 5-Amino-6-(1-D-ribitylamino)uracil + L-3,4-Dihydroxybutan-2-one 4-phosphate <=> 6,7-Dimethyl-8-(D-ribityl)lumazine. 5-Amino-6-(1-D-ribitylamino)uracil + L-3,4-Dihydroxybutan-2-one 4-phosphate <=> 6,7-Dimethyl-8-(D-ribityl)lumazine + 2 H2O + Orthophosphate (R04457, EC 2.5.1.78). Catalysed by 6,7-dimethyl-8-ribityllumazine synthase: DFE_2226.
Step 7: 6,7-Dimethyl-8-(D-ribityl)lumazine <=> Riboflavin. 2 6,7-Dimethyl-8-(D-ribityl)lumazine <=> Riboflavin + 5-Amino-6-(1-D-ribitylamino)uracil (R00066, EC 2.5.1.9). Catalysed by riboflavin synthase: DFE_2224.
Step 8: Riboflavin <=> FMN. ATP + Riboflavin <=> ADP + FMN (R00549, EC 2.7.1.26). Catalysed by riboflavin kinase / FMN adenylyltransferase: DFE_2795.
Step 9: FMN <=> FAD. ATP + FMN <=> Diphosphate + FAD (R00161, EC 2.7.7.2). Catalysed by riboflavin kinase / FMN adenylyltransferase: DFE_2795.

Reaction sequence 48 (genes listed for only part of it):
Step 1: 5-Phospho-alpha-D-ribose 1-diphosphate <=> 1-(5-Phospho-D-ribosyl)-ATP. 1-(5-Phospho-D-ribosyl)-ATP + Diphosphate <=> ATP + 5-Phospho-alpha-D-ribose 1-diphosphate (R01071, EC 2.4.2.17). Catalysed by ATP phosphoribosyltransferase: hisG (DFE_2779).
Step 2: 1-(5-Phospho-D-ribosyl)-ATP <=> Phosphoribosyl-AMP. Reaction R04035. No gene is listed for this step.
Step 3: Phosphoribosyl-AMP <=> 5-(5-Phospho-D-ribosylaminoformimino)-1-(5-phosphoribosyl)-imidazole-4-carboxamide. Phosphoribosyl-AMP + H2O <=> 5-(5-Phospho-D-ribosylaminoformimino)-1-(5-phosphoribosyl)-imidazole-4-carboxamide (R04037, EC 3.5.4.19). Catalysed by phosphoribosyl-AMP cyclohydrolase: DFE_2778.
Step 4: 5-(5-Phospho-D-ribosylaminoformimino)-1-(5-phosphoribosyl)-imidazole-4-carboxamide <=> N-(5'-Phospho-D-1'-ribulosylformimino)-5-amino-1-(5''-phospho-D-ribosyl)-4-imidazolecarboxamide (R04640, EC 5.3.1.16). Catalysed by phosphoribosylformimino-5-aminoimidazole carboxamide ribotide isomerase: hisA (DFE_1628).
Step 5: N-(5'-Phospho-D-1'-ribulosylformimino)-5-amino-1-(5''-phospho-D-ribosyl)-4-imidazolecarboxamide <=> D-erythro-1-(Imidazol-4-yl)glycerol 3-phosphate. N-(5'-Phospho-D-1'-ribulosylformimino)-5-amino-1-(5''-phospho-D-ribosyl)-4-imidazolecarboxamide + L-Glutamine <=> D-erythro-1-(Imidazol-4-yl)glycerol 3-phosphate + 1-(5'-Phosphoribosyl)-5-amino-4-imidazolecarboxamide + L-Glutamate (R04558, EC 4.3.2.10). Catalysed by imidazole glycerol-phosphate synthase subunit HisF: hisF (DFE_1235), DFE_2588; imidazole glycerol-phosphate synthase subunit HisH: hisH (DFE_1234), hisH (DFE_2589).
Step 6: D-erythro-1-(Imidazol-4-yl)glycerol 3-phosphate <=> 3-(Imidazol-4-yl)-2-oxopropyl phosphate. D-erythro-1-(Imidazol-4-yl)glycerol 3-phosphate <=> 3-(Imidazol-4-yl)-2-oxopropyl phosphate + H2O (R03457, EC 4.2.1.19). Catalysed by imidazoleglycerol-phosphate dehydratase: hisB (DFE_1630).
Step 7: 3-(Imidazol-4-yl)-2-oxopropyl phosphate <=> L-Histidinol phosphate. L-Histidinol phosphate + 2-Oxoglutarate <=> 3-(Imidazol-4-yl)-2-oxopropyl phosphate + L-Glutamate (R03243, EC 2.6.1.9). Catalysed by histidinol-phosphate aminotransferase: hisC (DFE_2203), DFE_2996.
Step 8: L-Histidinol phosphate <=> L-Histidinol. Reaction R03013. No gene is listed for this step.
Step 9: L-Histidinol <=> L-Histidinal. L-Histidinol + NAD+ <=> L-Histidinal + NADH + H+ (R03012, EC 1.1.1.23). Catalysed by histidinol dehydrogenase: hisD (DFE_1518).
Step 10: L-Histidinal <=> L-Histidine. L-Histidinal + H2O + NAD+ <=> L-Histidine + NADH + H+ (R01163, EC 1.1.1.23). Catalysed by histidinol dehydrogenase: hisD.

Reaction sequence 49:
Step 1: ADP <=> dADP. dADP + Thioredoxin disulfide + H2O <=> Thioredoxin + ADP (R02017, EC 1.17.4.1). Catalysed by ribonucleoside-diphosphate reductase alpha chain: DFE_2835.
Step 2: dADP <=> dATP. ATP + dADP <=> ADP + dATP (R01137, EC 2.7.4.6). Catalysed by nucleoside-diphosphate kinase: ndk.
Step 3: New starting compound: GDP <=> dGDP. dGDP + Thioredoxin disulfide + H2O <=> GDP + Thioredoxin (R02019, EC 1.17.4.1). Catalysed by ribonucleoside-diphosphate reductase alpha chain: DFE_2835.
Step 4: dGDP <=> dGTP. ATP + dGDP <=> ADP + dGTP (R01857, EC 2.7.4.6). Catalysed by nucleoside-diphosphate kinase: ndk.
Step 5: New starting compound: CDP <=> dCDP. dCDP + Thioredoxin disulfide + H2O <=> Thioredoxin + CDP (R02024, EC 1.17.4.1). Catalysed by ribonucleoside-diphosphate reductase alpha chain: DFE_2835.
Step 6: dCDP <=> dCTP. ATP + dCDP <=> ADP + dCTP (R02326, EC 2.7.4.6). Catalysed by nucleoside-diphosphate kinase: ndk.
Step 7: New starting compound: UDP <=> dUDP. dUDP + Thioredoxin disulfide + H2O <=> Thioredoxin + UDP (R02018, EC 1.17.4.1). Catalysed by ribonucleoside-diphosphate reductase alpha chain: DFE_2835.
Step 8: dUDP <=> dUTP. ATP + dUDP <=> ADP + dUTP (R02331, EC 2.7.4.6). Catalysed by nucleoside-diphosphate kinase: ndk.

Reaction sequence 50 (genes listed for only part of it):
Step 1: Cob(II)yrinate a,c diamide <=> Adenosyl cobyrinate a,c diamide. Reaction R12184. No gene is listed for this step.
Step 2: Adenosyl cobyrinate a,c diamide <=> Adenosyl cobyrinate hexaamide. Adenosyl cobyrinate a,c diamide + 4 L-Glutamine + 4 ATP + 4 H2O <=> Adenosyl cobyrinate hexaamide + 4 L-Glutamate + 4 Orthophosphate + 4 ADP (R05225, EC 6.3.5.10). Catalysed by adenosylcobyric acid synthase: DFE_3111.
Step 3: Adenosyl cobyrinate hexaamide <=> Adenosyl cobinamide. ATP + Adenosyl cobyrinate hexaamide + (R)-1-Aminopropan-2-ol <=> ADP + Orthophosphate + Adenosyl cobinamide (R07302, EC 6.3.1.10). Catalysed by adenosylcobinamide-phosphate synthase: cobD (DFE_0472).
Step 4: Adenosyl cobinamide <=> Adenosyl cobinamide phosphate. Adenosyl cobinamide + ATP <=> Adenosyl cobinamide phosphate + ADP (R05221, EC 2.7.1.156). Catalysed by adenosylcobinamide kinase / adenosylcobinamide-phosphate guanylyltransferase: DFE_3030. Alternatively: Adenosyl cobinamide + GTP <=> Adenosyl cobinamide phosphate + GDP (R06558, EC 2.7.1.156). Catalysed by adenosylcobinamide kinase / adenosylcobinamide-phosphate guanylyltransferase: DFE_3030.
* Alternative to steps 3-4: Adenosyl cobyrinate hexaamide <=> Adenosyl cobinamide phosphate. Adenosyl cobyrinate hexaamide + D-1-Aminopropan-2-ol O-phosphate + ATP <=> Adenosyl cobinamide phosphate + ADP + Orthophosphate (R06529, EC 6.3.1.10). Catalysed by adenosylcobinamide-phosphate synthase: cobD.
Step 5: Adenosyl cobinamide phosphate <=> Adenosine-GDP-cobinamide. Adenosyl cobinamide phosphate + GTP <=> Adenosine-GDP-cobinamide + Diphosphate (R05222, EC 2.7.7.62). Catalysed by adenosylcobinamide kinase / adenosylcobinamide-phosphate guanylyltransferase: DFE_3030.
Step 6: New starting compound: Dimethylbenzimidazole <=> N1-(5-Phospho-alpha-D-ribosyl)-5,6-dimethylbenzimidazole. Nicotinate D-ribonucleotide + Dimethylbenzimidazole <=> Nicotinate + N1-(5-Phospho-alpha-D-ribosyl)-5,6-dimethylbenzimidazole + H+ (R04148, EC 2.4.2.21). Catalysed by nicotinate-nucleotide--dimethylbenzimidazole phosphoribosyltransferase: DFE_3058.
Step 7: N1-(5-Phospho-alpha-D-ribosyl)-5,6-dimethylbenzimidazole <=> alpha-Ribazole. Reaction R04594. No gene is listed for this step.
Step 8: Adenosine-GDP-cobinamide + alpha-Ribazole <=> Cobamide coenzyme. Cobamide coenzyme + GMP <=> Adenosine-GDP-cobinamide + alpha-Ribazole (R05223, EC 2.7.8.26). Catalysed by adenosylcobinamide-GDP ribazoletransferase: cobS (DFE_2900).

Reaction sequence 51 (genes listed for only part of it):
Step 1: Sulfur-carrier protein <=> Adenylyl-[sulfur-carrier protein]. Sulfur-carrier protein + ATP <=> Adenylyl-[sulfur-carrier protein] + Diphosphate (R07459, EC 2.7.7.73). Catalysed by sulfur carrier protein ThiS adenylyltransferase: DFE_1469.
Step 2: Adenylyl-[sulfur-carrier protein] <=> Thiocarboxy-[sulfur-carrier protein]. Reaction R07461. No gene is listed for this step.
Step 3: New starting compound: L-Tyrosine <=> Iminoglycine. L-Tyrosine + S-Adenosyl-L-methionine + Reduced acceptor <=> Iminoglycine + 4-Cresol + 5'-Deoxyadenosine + L-Methionine + Acceptor (R10246, EC 4.1.99.19). Catalysed by 2-iminoacetate synthase: DFE_1468.
Step 4: 1-Deoxy-D-xylulose 5-phosphate + Iminoglycine + Thiocarboxy-[sulfur-carrier protein] <=> 2-[(2R,5Z)-2-Carboxy-4-methylthiazol-5(2H)-ylidene]ethyl phosphate. 1-Deoxy-D-xylulose 5-phosphate + Iminoglycine + Thiocarboxy-[sulfur-carrier protein] <=> 2-[(2R,5Z)-2-Carboxy-4-methylthiazol-5(2H)-ylidene]ethyl phosphate + Sulfur-carrier protein + 2 H2O (R10247, EC 2.8.1.10). Catalysed by thiazole synthase: thiG (DFE_1467).
Step 5: 2-[(2R,5Z)-2-Carboxy-4-methylthiazol-5(2H)-ylidene]ethyl phosphate <=> 2-(2-Carboxy-4-methylthiazol-5-yl)ethyl phosphate. Reaction R09977. No gene is listed for this step.
Step 6: New starting compound: Aminoimidazole ribotide <=> 4-Amino-2-methyl-5-(phosphooxymethyl)pyrimidine. Aminoimidazole ribotide + S-Adenosyl-L-methionine <=> 4-Amino-2-methyl-5-(phosphooxymethyl)pyrimidine + 5'-Deoxyadenosine + L-Methionine + Formate + CO (R03472, EC 4.1.99.17). Catalysed by phosphomethylpyrimidine synthase: DFE_2326.
Step 7: 4-Amino-2-methyl-5-(phosphooxymethyl)pyrimidine <=> 4-Amino-5-hydroxymethyl-2-methylpyrimidine diphosphate. Reaction R04509 (DFE_1164), as in step 3 of reaction sequence 25.
Step 8: 4-Amino-5-hydroxymethyl-2-methylpyrimidine diphosphate + 2-(2-Carboxy-4-methylthiazol-5-yl)ethyl phosphate <=> Thiamin monophosphate. 4-Amino-5-hydroxymethyl-2-methylpyrimidine diphosphate + 2-(2-Carboxy-4-methylthiazol-5-yl)ethyl phosphate <=> Thiamin monophosphate + Diphosphate + CO2 (R10712, EC 2.5.1.3). Catalysed by thiamine-phosphate pyrophosphorylase: DFE_1470, thiE.
Step 9: Thiamin monophosphate <=> Thiamin diphosphate. ATP + Thiamin monophosphate <=> ADP + Thiamin diphosphate (R00617, EC 2.7.4.16). Catalysed by thiamine-monophosphate kinase: DFE_3216.

Reaction sequence 52 (genes listed for only part of it):
Step 1: Malonyl-[acyl-carrier protein] <=> Malonyl-[acp] methyl ester. S-Adenosyl-L-methionine + Malonyl-[acyl-carrier protein] <=> S-Adenosyl-L-homocysteine + Malonyl-[acp] methyl ester (R09543, EC 2.1.1.197). Catalysed by malonyl-CoA O-methyltransferase: DFE_1332.
Step 2: Malonyl-[acp] methyl ester <=> 3-Ketoglutaryl-[acp] methyl ester. Malonyl-[acp] methyl ester + Malonyl-[acyl-carrier protein] <=> 3-Ketoglutaryl-[acp] methyl ester + CO2 + Acyl-carrier protein (R10115, EC 2.3.1.179). Catalysed by 3-oxoacyl-[acyl-carrier-protein] synthase II: DFE_2220.
Step 3: 3-Ketoglutaryl-[acp] methyl ester <=> 3-Hydroxyglutaryl-[acp] methyl ester. 3-Ketoglutaryl-[acp] methyl ester + NADPH + H+ <=> 3-Hydroxyglutaryl-[acp] methyl ester + NADP+ (R10116, EC 1.1.1.100). Catalysed by 3-oxoacyl-[acyl-carrier protein] reductase: DFE_2188, DFE_2218.
Step 4: 3-Hydroxyglutaryl-[acp] methyl ester <=> Enoylglutaryl-[acp] methyl ester. 3-Hydroxyglutaryl-[acp] methyl ester <=> Enoylglutaryl-[acp] methyl ester + H2O (R10117, EC 4.2.1.59). Catalysed by 3-hydroxyacyl-[acyl-carrier-protein] dehydratase: DFE_0332.
Step 5: Enoylglutaryl-[acp] methyl ester <=> Glutaryl-[acp] methyl ester. Reaction R10118. No gene is listed for this step.
Step 6: Glutaryl-[acp] methyl ester <=> 3-Ketopimeloyl-[acp] methyl ester. Glutaryl-[acp] methyl ester + Malonyl-[acyl-carrier protein] <=> 3-Ketopimeloyl-[acp] methyl ester + CO2 + Acyl-carrier protein (R10119, EC 2.3.1.179). Catalysed by 3-oxoacyl-[acyl-carrier-protein] synthase II: DFE_2220.
Step 7: 3-Ketopimeloyl-[acp] methyl ester <=> 3-Hydroxypimeloyl-[acp] methyl ester. 3-Ketopimeloyl-[acp] methyl ester + NADPH + H+ <=> 3-Hydroxypimeloyl-[acp] methyl ester + NADP+ (R10120, EC 1.1.1.100). Catalysed by 3-oxoacyl-[acyl-carrier protein] reductase: DFE_2188, DFE_2218.
Step 8: 3-Hydroxypimeloyl-[acp] methyl ester <=> Enoylpimeloyl-[acp] methyl ester. 3-Hydroxypimeloyl-[acp] methyl ester <=> Enoylpimeloyl-[acp] methyl ester + H2O (R10121, EC 4.2.1.59). Catalysed by 3-hydroxyacyl-[acyl-carrier-protein] dehydratase: DFE_0332.
Step 9: Enoylpimeloyl-[acp] methyl ester <=> Pimeloyl-[acyl-carrier protein] methyl ester. Reaction R10122. No gene is listed for this step.
Step 10: Pimeloyl-[acyl-carrier protein] methyl ester <=> Pimeloyl-[acyl-carrier protein]. Reaction R09725. No gene is listed for this step.

Reaction sequence 53 (genes listed for only part of it):
Step 1: L-Glutamyl-tRNA(Glu) <=> (S)-4-Amino-5-oxopentanoate. L-Glutamyl-tRNA(Glu) + NADPH + H+ <=> (S)-4-Amino-5-oxopentanoate + tRNA(Glu) + NADP+ (R04109, EC 1.2.1.70). Catalysed by glutamyl-tRNA reductase: hemA (DFE_0906).
Step 2: (S)-4-Amino-5-oxopentanoate <=> 5-Aminolevulinate. 5-Aminolevulinate <=> (S)-4-Amino-5-oxopentanoate (R02272, EC 5.4.3.8). Catalysed by glutamate-1-semialdehyde 2,1-aminomutase: DFE_2969.
Step 3: 5-Aminolevulinate <=> Porphobilinogen. 2 5-Aminolevulinate <=> Porphobilinogen + 2 H2O (R00036, EC 4.2.1.24). Catalysed by porphobilinogen synthase: hemB (DFE_1923).
Step 4: Porphobilinogen <=> Hydroxymethylbilane. 4 Porphobilinogen + H2O <=> Hydroxymethylbilane + 4 Ammonia (R00084, EC 2.5.1.61). Catalysed by hydroxymethylbilane synthase: DFE_2367.
Step 5: Hydroxymethylbilane <=> Uroporphyrinogen III. Hydroxymethylbilane <=> Uroporphyrinogen III + H2O (R03165, EC 4.2.1.75). Catalysed by uroporphyrinogen III methyltransferase / synthase: DFE_3081.
Step 6: Uroporphyrinogen III <=> Precorrin 2. Reaction R03194 (DFE_3081), as in step 1 of reaction sequence 41.
Step 7: Precorrin 2 <=> Sirohydrochlorin. Reaction R03947 (DFE_0908), as in step 2 of reaction sequence 41.
Step 8: Sirohydrochlorin <=> Siroheme. Reaction R02864. No gene is listed for this step.

Reaction sequence 54 (genes listed for only part of it):
Step 1: Uroporphyrinogen III <=> Precorrin 2. Reaction R03194 (DFE_3081), as in step 1 of reaction sequence 41.
Step 2: Precorrin 2 <=> Precorrin 3A. S-Adenosyl-L-methionine + Precorrin 2 <=> S-Adenosyl-L-homocysteine + Precorrin 3A + H+ (R03948, EC 2.1.1.130). Catalysed by precorrin-2/cobalt-factor-2 C20-methyltransferase: cobI_1.
Step 3: Precorrin 3A <=> Precorrin 3B. Reaction R05217. No gene is listed for this step.
Step 4: Precorrin 3B <=> Precorrin 4. S-Adenosyl-L-methionine + Precorrin 3B <=> S-Adenosyl-L-homocysteine + Precorrin 4 (R05180, EC 2.1.1.131). Catalysed by precorrin-3B C17-methyltransferase / cobalt-factor III methyltransferase: DFE_2967.
Step 5: Precorrin 4 <=> Precorrin 5. S-Adenosyl-L-methionine + Precorrin 4 <=> S-Adenosyl-L-homocysteine + Precorrin 5 (R05181, EC 2.1.1.133). Catalysed by precorrin-4/cobalt-precorrin-4 C11-methyltransferase: DFE_3286.
Step 6: Precorrin 5 <=> Precorrin 6X. Reaction R05219. No gene is listed for this step.
Step 7: Precorrin 6X <=> Precorrin 6Y. Reaction R05150. No gene is listed for this step.
Step 8: Precorrin 6Y <=> Precorrin 8X. 2 S-Adenosyl-L-methionine + Precorrin 6Y <=> 2 S-Adenosyl-L-homocysteine + Precorrin 8X + CO2 (R05149, EC 2.1.1.132). Catalysed by precorrin-6B C5,15-methyltransferase / cobalt-precorrin-6B C5,C15-methyltransferase: DFE_2975.
Step 9: Precorrin 8X <=> Hydrogenobyrinate (R05177, EC 5.4.99.61). Catalysed by precorrin-8X/cobalt-precorrin-8 methylmutase: cbiC.
Step 10: Hydrogenobyrinate <=> Hydrogenobyrinate a,c diamide. Hydrogenobyrinate + 2 L-Glutamine + 2 ATP + 2 H2O <=> Hydrogenobyrinate a,c diamide + 2 Orthophosphate + 2 L-Glutamate + 2 ADP (R05224, EC 6.3.5.9). Catalysed by cobyrinic acid a,c-diamide synthase: cobB, DFE_3073.
Step 11: Hydrogenobyrinate a,c diamide <=> Cob(II)yrinate a,c diamide. Reaction R05227. No gene is listed for this step.

Reaction sequence 55:
Step 1: L-Glutamine <=> Carbamoyl phosphate. 2 ATP + L-Glutamine + HCO3- + H2O <=> 2 ADP + Orthophosphate + L-Glutamate + Carbamoyl phosphate (R00575, EC 6.3.5.5). Catalysed by carbamoyl-phosphate synthase large subunit: DFE_0341; carbamoyl-phosphate synthase small subunit: DFE_1269.
Step 2: Carbamoyl phosphate <=> N-Carbamoyl-L-aspartate. Carbamoyl phosphate + L-Aspartate <=> Orthophosphate + N-Carbamoyl-L-aspartate (R01397, EC 2.1.3.2). Catalysed by aspartate carbamoyltransferase catalytic subunit: DFE_2774.
Step 3: N-Carbamoyl-L-aspartate <=> (S)-Dihydroorotate. (S)-Dihydroorotate + H2O <=> N-Carbamoyl-L-aspartate (R01993, EC 3.5.2.3). Catalysed by dihydroorotase: DFE_2775.
Step 4: (S)-Dihydroorotate <=> Orotate. (S)-Dihydroorotate + NAD+ <=> Orotate + H+ + NADH (R01869, EC 1.3.1.14). Catalysed by dihydroorotate dehydrogenase electron transfer subunit: DFE_0357; dihydroorotate dehydrogenase (NAD+) catalytic subunit: DFE_0358.
Step 5: Orotate + 5-Phospho-alpha-D-ribose 1-diphosphate <=> Orotidine 5'-phosphate. Orotidine 5'-phosphate + Diphosphate <=> Orotate + 5-Phospho-alpha-D-ribose 1-diphosphate (R01870, EC 2.4.2.10). Catalysed by orotate phosphoribosyltransferase: pyrE (DFE_2749).
Step 6: Orotidine 5'-phosphate <=> UMP. Orotidine 5'-phosphate <=> UMP + CO2 (R00965, EC 4.1.1.23). Catalysed by orotidine-5'-phosphate decarboxylase: DFE_0426.

Reaction sequence 56:
Step 1: UDP <=> dUDP. Reaction R02018 (DFE_2835), as in step 7 of reaction sequence 49.
Step 2: dUDP <=> dUTP. Reaction R02331 (ndk), as in step 8 of reaction sequence 49.
Step 3: dUTP <=> dUMP. dUTP + H2O <=> dUMP + Diphosphate (R02100, EC 3.6.1.23). Catalysed by dUTP diphosphatase: DFE_1306.
Step 4: dUMP <=> dTMP. 5,10-Methylenetetrahydrofolate + dUMP + NADPH + H+ <=> Tetrahydrofolate + dTMP + NADP+ (R06613, EC 2.1.1.148). Catalysed by thymidylate synthase (FAD): DFE_0238.
Step 5: dTMP <=> dTDP. ATP + dTMP <=> ADP + dTDP (R02094, EC 2.7.4.9). Catalysed by dTMP kinase: tmk (DFE_2197).
Step 6: dTDP <=> dTTP. ATP + dTDP <=> ADP + dTTP (R02093, EC 2.7.4.6). Catalysed by nucleoside-diphosphate kinase: ndk.

Reaction sequence 57 (genes listed for only part of it):
Step 1: GTP <=> Formamidopyrimidine nucleoside triphosphate. GTP + H2O <=> Formamidopyrimidine nucleoside triphosphate (R00428, EC 3.5.4.16). Catalysed by GTP cyclohydrolase IB: DFE_1204.
Step 2: Formamidopyrimidine nucleoside triphosphate <=> 2,5-Diaminopyrimidine nucleoside triphosphate. Formamidopyrimidine nucleoside triphosphate + H2O <=> 2,5-Diaminopyrimidine nucleoside triphosphate + Formate (R05046, EC 3.5.4.16). Catalysed by GTP cyclohydrolase IB: DFE_1204.
Step 3: 2,5-Diaminopyrimidine nucleoside triphosphate <=> 2,5-Diamino-6-(5'-triphosphoryl-3',4'-trihydroxy-2'-oxopentyl)-amino-4-oxopyrimidine (R05048, EC 3.5.4.16). Catalysed by GTP cyclohydrolase IB: DFE_1204.
Step 4: 2,5-Diamino-6-(5'-triphosphoryl-3',4'-trihydroxy-2'-oxopentyl)-amino-4-oxopyrimidine <=> 7,8-Dihydroneopterin 3'-triphosphate. 7,8-Dihydroneopterin 3'-triphosphate + H2O <=> 2,5-Diamino-6-(5'-triphosphoryl-3',4'-trihydroxy-2'-oxopentyl)-amino-4-oxopyrimidine (R04639, EC 3.5.4.16). Catalysed by GTP cyclohydrolase IB: DFE_1204.
Step 5: 7,8-Dihydroneopterin 3'-triphosphate <=> 6-Carboxy-5,6,7,8-tetrahydropterin. 7,8-Dihydroneopterin 3'-triphosphate + H2O <=> 6-Carboxy-5,6,7,8-tetrahydropterin + Acetaldehyde + Triphosphate (R09959, EC 4.1.2.50). Catalysed by 6-pyruvoyltetrahydropterin/6-carboxytetrahydropterin synthase: DFE_2184.
Step 6: 6-Carboxy-5,6,7,8-tetrahydropterin <=> 7-Carboxy-7-carbaguanine. Reaction R10002. No gene is listed for this step.
Step 7: 7-Carboxy-7-carbaguanine <=> 7-Cyano-7-carbaguanine. Reaction R09978. No gene is listed for this step.
Step 8: 7-Cyano-7-carbaguanine <=> 7-Aminomethyl-7-carbaguanine. 7-Aminomethyl-7-carbaguanine + 2 NADP+ <=> 7-Cyano-7-carbaguanine + 2 NADPH + 2 H+ (R07605, EC 1.7.1.13). Catalysed by 7-cyano-7-deazaguanine reductase: queF (DFE_1929).

Reaction sequence 58 (genes listed for only part of it):
Step 1: L-Aspartate <=> 4-Phospho-L-aspartate. Reaction R00480 (DFE_0881), as in step 1 of reaction sequence 5.
Step 2: 4-Phospho-L-aspartate <=> L-Aspartate 4-semialdehyde. Reaction R02291 (DFE_1542), as in step 2 of reaction sequence 5.
Step 3: L-Aspartate 4-semialdehyde <=> L-Homoserine. L-Homoserine + NAD+ <=> L-Aspartate 4-semialdehyde + NADH + H+ (R01773, EC 1.1.1.3). Catalysed by homoserine dehydrogenase: DFE_0106. Alternatively: L-Homoserine + NADP+ <=> L-Aspartate 4-semialdehyde + NADPH + H+ (R01775, EC 1.1.1.3). Catalysed by homoserine dehydrogenase: DFE_0106.
Step 4: L-Homoserine <=> O-Succinyl-L-homoserine. Reaction R01777. No gene is listed for this step.
Step 5: O-Succinyl-L-homoserine <=> L-Cystathionine. Reaction R03260. No gene is listed for this step.
Step 6: From the product of step 3: L-Homoserine <=> O-Phospho-L-homoserine. Reaction R01771. No gene is listed for this step.
Step 7: O-Phospho-L-homoserine <=> L-Cystathionine. Reaction R13363. No gene is listed for this step.
Step 8: L-Cystathionine <=> L-Homocysteine. Reaction R01286. No gene is listed for this step.
Step 9: L-Homocysteine <=> L-Methionine. 5-Methyltetrahydrofolate + L-Homocysteine <=> Tetrahydrofolate + L-Methionine (R00946, EC 2.1.1.13). Catalysed by 5-methyltetrahydrofolate--homocysteine methyltransferase: DFE_1142; methionine synthase / methylenetetrahydrofolate reductase (NADH): DFE_1625.

Reaction sequence 59 (genes listed for only part of it):
Step 1: Phosphoenolpyruvate + D-Erythrose 4-phosphate <=> 2-Dehydro-3-deoxy-D-arabino-heptonate 7-phosphate. Reaction R01826. No gene is listed for this step.
Step 2: 2-Dehydro-3-deoxy-D-arabino-heptonate 7-phosphate <=> 3-Dehydroquinate. Reaction R03083. No gene is listed for this step.
Step 3: 3-Dehydroquinate <=> 3-Dehydroshikimate. 3-Dehydroquinate <=> 3-Dehydroshikimate + H2O (R03084, EC 4.2.1.10). Catalysed by 3-dehydroquinate dehydratase II: DFE_0976.
Step 4: 3-Dehydroshikimate <=> Shikimate. Reaction R02413. No gene is listed for this step.
Step 5: Shikimate <=> Shikimate 3-phosphate. ATP + Shikimate <=> ADP + Shikimate 3-phosphate (R02412, EC 2.7.1.71). Catalysed by shikimate kinase: aroK (DFE_0185), aroK (DFE_2361).
Step 6: Shikimate 3-phosphate <=> 5-O-(1-Carboxyvinyl)-3-phosphoshikimate. Phosphoenolpyruvate + Shikimate 3-phosphate <=> Orthophosphate + 5-O-(1-Carboxyvinyl)-3-phosphoshikimate (R03460, EC 2.5.1.19). Catalysed by 3-phosphoshikimate 1-carboxyvinyltransferase: aroA (DFE_3009).
Step 7: 5-O-(1-Carboxyvinyl)-3-phosphoshikimate <=> Chorismate. 5-O-(1-Carboxyvinyl)-3-phosphoshikimate <=> Chorismate + Orthophosphate (R01714, EC 4.2.3.5). Catalysed by chorismate synthase: DFE_3088.

Reaction sequence 60 (genes listed for only part of it):
Step 1: L-Valine <=> 3-Methyl-2-oxobutanoic acid. Reaction R01214 (DFE_1169, DFE_1541), as in step 5 of reaction sequence 2.
Step 2: 3-Methyl-2-oxobutanoic acid <=> 2-Dehydropantoate. 5,10-Methylenetetrahydrofolate + 3-Methyl-2-oxobutanoic acid + H2O <=> Tetrahydrofolate + 2-Dehydropantoate (R01226, EC 2.1.2.11). Catalysed by 3-methyl-2-oxobutanoate hydroxymethyltransferase: panB (DFE_2154).
Step 3: 2-Dehydropantoate <=> (R)-Pantoate. (R)-Pantoate + NADP+ <=> 2-Dehydropantoate + NADPH + H+ (R02472, EC 1.1.1.169). Catalysed by 2-dehydropantoate 2-reductase: DFE_1566.
Step 4: New starting compound: L-Aspartate <=> beta-Alanine. Reaction R00489. No gene is listed for this step.
Step 5: (R)-Pantoate + beta-Alanine <=> Pantothenate. ATP + (R)-Pantoate + beta-Alanine <=> AMP + Diphosphate + Pantothenate (R02473, EC 6.3.2.1). Catalysed by pantoate--beta-alanine ligase: panC (DFE_2893).

Reaction sequence 61:
Step 1: Acetyl-CoA <=> Malonyl-CoA. ATP + Acetyl-CoA + HCO3- <=> ADP + Orthophosphate + Malonyl-CoA (R00742, EC 6.4.1.2). Catalysed by acetyl-CoA carboxylase carboxyl transferase subunit alpha: accD (DFE_1374).

Name of this pathway: Metabolic pathways - Desulfovibrio ferrophilus
KEGG pathway dfl01100
